ABC transporters - Rhizobium sp. N1341
KEGG pathway rhn02010
Organism: Rhizobium sp. N1341 (Prokaryotes > Bacteria > Alphaproteobacteria > Rhizobium)
Genes are placed on KEGG's reference pathway by orthology. The organism may not use every step.
Class: Environmental Information Processing > Membrane transport

[Interactions and regulation (reference wiring, genes placed by orthology)]
  Sulfate/Thiosulfate is linked to the complex of cysA + cysW + cysT (relation type not given).
  Orthophosphate is linked to the complex of pstB + pstA + pstC + AMJ98_CH00521 [pstS] (relation type not given).
  Nitrate/Nitrite/Cyanate is linked to the complex of nrtCD + nrtB + nrtA (relation type not given).
  Orthophosphoric monoester is linked to the complex of phnC + phnE/AMJ98_CH00163 [phnE] + phnD (relation type not given).
  Taurine is linked to the complex of tauB + tauC + AMJ98_PB00021 [tauA] (relation type not given).
  Alkanesulfonate is linked to the complex of AMJ98_PE00402 [ssuB] + AMJ98_PE00403 [ssuC] + AMJ98_PE00401 [ssuA] (relation type not given).
  Octopine/Nopaline is linked to the complex of occP-1/occP-2 + occQ-1/nocQ/occQ-2 + occM-1/nocM/occM-2 + occT-1/nocT/occT-2 (relation type not given).
  Fe3+ is linked to the complex of fbpC-1/fbpC-2/AMJ98_CH02884 [afuC] + fbpB-1/fbpB-2/AMJ98_CH02885 [afuB] + fbpA group (fbpA, AMJ98_CH02179 [afuA], AMJ98_CH02180 [afuA], AMJ98_CH02886 [afuA], AMJ98_CH03811 [afuA]) (relation type not given).
  Molybdate is linked to the complex of modC + modB + modA (relation type not given).
  L-Cystine is linked to the complex of tcyC + tcyB + tcyA (relation type not given).
  L-Amino acid is linked to the complex of aapP/bztD + aapM/bztC + aapQ/bztB + aapJ/bztA (relation type not given).
  L-Cystine is linked to the complex of AMJ98_PD00230 [tcyN] + AMJ98_PD00233 [tcyM] + AMJ98_PD00232 [tcyL] + AMJ98_PD00231 [tcyK] (relation type not given).
  Mannopine is linked to the complex of AMJ98_PE00641 [attB] + AMJ98_PE00639 [attA1] + AMJ98_PE00642 [attC] + AMJ98_PE00640 [attA2] (relation type not given).
  Putrescine is linked to the complex of potI + potG + potF + potH (relation type not given).
  Maltose/Maltodextrin is linked to thuK group (thuK, AMJ98_CH00088 [malK], AMJ98_CH02121 [malK], AMJ98_CH02817 [malK], AMJ98_CH03063 [malK], AMJ98_CH03915 [malK], AMJ98_CH04066 [malK], AMJ98_PD00390 [malK], AMJ98_PE00385 [malK], AMJ98_CH01764 [msmX], AMJ98_CH02100 [msmX], AMJ98_CH02517 [msmX], AMJ98_CH02583 [msmX], AMJ98_CH02584 [msmX], AMJ98_CH03575 [msmX], AMJ98_CH03942 [msmX], AMJ98_PB00048 [msmX], AMJ98_PB00165 [msmX], AMJ98_PB00268 [msmX], AMJ98_PD00113 [msmX], AMJ98_PD00131 [msmX], AMJ98_PD00258 [msmX], AMJ98_PD00373 [msmX], AMJ98_PE00099 [msmX], AMJ98_PE00220 [msmX], AMJ98_PE00414 [msmX], AMJ98_PE00594 [msmX], AMJ98_PE00688 [msmX]) (relation type not given).
  Betaine/Choline/L-Proline is linked to the complex of AMJ98_CH02106 [proV]/AMJ98_CH03243 [proV]/AMJ98_PE00489 [proV] + AMJ98_CH02105 [proW]/AMJ98_CH03242 [proW]/AMJ98_PE00488 [proW] + AMJ98_CH02104 [proX] group (AMJ98_CH02104 [proX], AMJ98_CH02556 [proX], AMJ98_CH03241 [proX], AMJ98_PE00487 [proX]) (relation type not given).
  Betaine/Choline/L-Proline is linked to the complex of AMJ98_CH00499 [opuA] + AMJ98_CH00498 [opuBD]/AMJ98_CH00500 [opuBD] + AMJ98_CH00501 [opuC] (relation type not given).
  Galactose oligosaccharide/Cyclomaltodextrin/Maltodextrin is linked to thuK group (relation type not given).
  L-Valine/L-Leucine/L-Isoleucine is linked to the complex of livF-1 group (livF-1, livF-2, AMJ98_CH02030 [livF], AMJ98_CH03664 [livF]) + livG-1 group (livG-1, livG-2, AMJ98_CH02029 [livG], AMJ98_CH03663 [livG]) + livM-1 group (livM-1, livM-2, AMJ98_CH02028 [livM], AMJ98_CH03662 [livM]) + livH-1 group (livH-1, livH-2, AMJ98_CH01517 [livH], AMJ98_CH02027 [livH], AMJ98_CH03661 [livH]) + AMJ98_CH01082 [livK] group (AMJ98_CH01082 [livK], AMJ98_CH02026 [livK], AMJ98_CH02323 [livK], AMJ98_CH03248 [livK], AMJ98_CH03514 [livK], AMJ98_CH03660 [livK], AMJ98_PD00287 [livK]) (relation type not given).
  Melibiose/Raffinose/Isomaltotriose is linked to the complex of AMJ98_CH01764 [msmX] group (AMJ98_CH01764 [msmX], AMJ98_CH02100 [msmX], AMJ98_CH02517 [msmX], AMJ98_CH02583 [msmX], AMJ98_CH02584 [msmX], AMJ98_CH03575 [msmX], AMJ98_CH03942 [msmX], AMJ98_PB00048 [msmX], AMJ98_PB00165 [msmX], AMJ98_PB00268 [msmX], AMJ98_PD00113 [msmX], AMJ98_PD00131 [msmX], AMJ98_PD00258 [msmX], AMJ98_PD00373 [msmX], AMJ98_PE00099 [msmX], AMJ98_PE00220 [msmX], AMJ98_PE00414 [msmX], AMJ98_PE00594 [msmX], AMJ98_PE00688 [msmX]) + AMJ98_CH01587 [msmG] group (AMJ98_CH01587 [msmG], AMJ98_CH02099 [msmG], AMJ98_CH03065 [msmG], AMJ98_PB00049 [msmG], AMJ98_PE00221 [msmG]) + AMJ98_CH01586 [msmF] group (AMJ98_CH01586 [msmF], AMJ98_CH02098 [msmF], AMJ98_CH03066 [msmF], AMJ98_PB00050 [msmF], AMJ98_PE00222 [msmF]) + AMJ98_CH01585 [msmE] group (AMJ98_CH01585 [msmE], AMJ98_CH02097 [msmE], AMJ98_CH03067 [msmE], AMJ98_PB00051 [msmE], AMJ98_PE00223 [msmE]) (relation type not given).
  Lactose/L-Arabinose is linked to the complex of AMJ98_PE00246 [lacK] + AMJ98_PE00247 [lacG] + AMJ98_PE00248 [lacF] + AMJ98_PE00249 [lacE] (relation type not given).
  Mannitol/D-Sorbitol is linked to the complex of thuK group + AMJ98_CH03916 [smoG] + AMJ98_CH03917 [smoF] + AMJ98_CH03918 [smoE]/AMJ98_PB00290 [smoE] (relation type not given).
  D-Methionine is linked to the complex of metN + metI + metQ (relation type not given).
  Urea is linked to the complex of AMJ98_CH03505 [urtE] + AMJ98_CH03507 [urtD] + AMJ98_CH03508 [urtC] + AMJ98_CH03509 [urtB] + AMJ98_CH03510 [urtA] (relation type not given).
  Sucrose/Maltose/alpha,alpha-Trehalose is linked to the complex of aglE + aglK group (aglK, AMJ98_CH01764 [msmX], AMJ98_CH02100 [msmX], AMJ98_CH02517 [msmX], AMJ98_CH02583 [msmX], AMJ98_CH02584 [msmX], AMJ98_CH03575 [msmX], AMJ98_CH03942 [msmX], AMJ98_PB00048 [msmX], AMJ98_PB00165 [msmX], AMJ98_PB00268 [msmX], AMJ98_PD00113 [msmX], AMJ98_PD00131 [msmX], AMJ98_PD00258 [msmX], AMJ98_PD00373 [msmX], AMJ98_PE00099 [msmX], AMJ98_PE00220 [msmX], AMJ98_PE00414 [msmX], AMJ98_PE00594 [msmX], AMJ98_PE00688 [msmX]) + aglG + aglF (relation type not given).
  Digalacturonate is linked to the complex of AMJ98_CH02120 [aguG]/AMJ98_PE00383 [aguG] + AMJ98_CH02119 [aguF]/AMJ98_PE00384 [aguF] + AMJ98_CH02118 [aguE]/AMJ98_PE00389 [aguE] (relation type not given).
  Oligopeptide is linked to the complex of oppF + oppD + oppC + oppB + oppA (relation type not given).
  Dipeptide/Heme/5-Aminolevulinate is linked to the complex of dppF + dppD + dppC + dppB + dppA (relation type not given).
  alpha,alpha-Trehalose/Maltose is linked to the complex of AMJ98_CH00088 [malK] group (thuK, AMJ98_CH00088 [malK], AMJ98_CH02121 [malK], AMJ98_CH02817 [malK], AMJ98_CH03063 [malK], AMJ98_CH03915 [malK], AMJ98_CH04066 [malK], AMJ98_PD00390 [malK], AMJ98_PE00385 [malK]) + thuG + thuF + thuE (relation type not given).
  Cellobiose is linked to AMJ98_CH01764 [msmX] group (relation type not given).
  alpha-1,5-L-Arabinobiose/alpha-1,5-L-Arabinotriose/alpha-1,5-L-Arabinotetraose is linked to AMJ98_CH01764 [msmX] group (relation type not given).
  Chitobiose is linked to AMJ98_CH01764 [msmX] group (relation type not given).
  Phospholipid is linked to the complex of AMJ98_CH02404 [mlaF] + AMJ98_CH02405 [mlaE] + AMJ98_CH02403 [mlaD] (relation type not given).
  D-Glucose/D-Mannose is linked to the complex of AMJ98_CH01764 [msmX] group + AMJ98_CH01763 [gtsC] group (AMJ98_CH01763 [gtsC], AMJ98_CH02518 [gtsC], AMJ98_CH03943 [gtsC], AMJ98_PB00267 [gtsC]) + AMJ98_CH01762 [gtsB] group (AMJ98_CH01762 [gtsB], AMJ98_CH02519 [gtsB], AMJ98_CH03944 [gtsB], AMJ98_PB00266 [gtsB]) + AMJ98_CH01761 [gtsA] group (AMJ98_CH01761 [gtsA], AMJ98_CH02520 [gtsA], AMJ98_CH03945 [gtsA], AMJ98_PB00265 [gtsA]) (relation type not given).
  Adenosine/Inosine/Uridine is linked to the complex of AMJ98_CH00192 [bmpA]/AMJ98_CH02136 [bmpA] + AMJ98_CH00195 [nupC]/AMJ98_CH02135 [nupC] + AMJ98_CH00193 [nupA]/AMJ98_CH02133 [nupA] + AMJ98_CH00194 [nupB]/AMJ98_CH02134 [nupB] (relation type not given).
  L-Arabinose is linked to the complex of araG + araH + araF (relation type not given).
  D-Xylose is linked to the complex of AMJ98_CH03331 [xylG]/AMJ98_PB00296 [xylG] + xylH/AMJ98_PB00295 [xylH] + xylF/AMJ98_PB00297 [xylF] (relation type not given).
  AI-2/D-Ribose/D-Xylose is linked to the complex of rbsA-1 group (rbsA-1, rbsA-4, AMJ98_CH00506 [rbsA], AMJ98_CH00647 [rbsA], AMJ98_CH03878 [rbsA], AMJ98_PB00204 [rbsA], AMJ98_PB00230 [rbsA], AMJ98_PC00127 [rbsA], AMJ98_PC00162 [rbsA], AMJ98_PE00304 [rbsA], AMJ98_PE00559 [rbsA]) + rbsC-1 group (rbsC-1, rbsC-2, AMJ98_CH00505 [rbsC], AMJ98_CH03393 [rbsC], AMJ98_CH03877 [rbsC], AMJ98_PB00205 [rbsC], AMJ98_PB00231 [rbsC], AMJ98_PB00232 [rbsC], AMJ98_PC00128 [rbsC], AMJ98_PC00129 [rbsC], AMJ98_PC00163 [rbsC], AMJ98_PC00164 [rbsC], AMJ98_PE00298 [rbsC], AMJ98_PE00299 [rbsC], AMJ98_PE00303 [rbsC], AMJ98_PE00560 [rbsC], AMJ98_PE00561 [rbsC]) + rbsB-1 group (rbsB-1, rbsB-2, AMJ98_CH00507 [rbsB], AMJ98_CH03396 [rbsB], AMJ98_CH03876 [rbsB], AMJ98_PB00206 [rbsB], AMJ98_PB00229 [rbsB], AMJ98_PC00126 [rbsB], AMJ98_PC00138 [rbsB], AMJ98_PC00154 [rbsB], AMJ98_PC00161 [rbsB], AMJ98_PE00301 [rbsB], AMJ98_PE00305 [rbsB], AMJ98_PE00558 [rbsB]) (relation type not given).
  D-Galactofuranose is linked to the complex of AMJ98_CH02137 [ytfQ] + AMJ98_CH02138 [ytfR] + AMJ98_CH02139 [ytfT]/AMJ98_CH02140 [ytfT] (relation type not given).
  D-Fructose is linked to the complex of AMJ98_CH00484 [frcA] + AMJ98_CH00483 [frcC] + AMJ98_CH00482 [frcB] (relation type not given).
  D-Rhamnose is linked to the complex of rbsA-2 + AMJ98_PD00298 [rhaQ] + AMJ98_PD00299 [rhaP] + AMJ98_PD00301 [rhaS] (relation type not given).
  Erythritol is linked to the complex of rbsA-3 + rbsC-3 + rbsB-3 (relation type not given).
  sn-Glycerol 3-phosphate is linked to the complex of ugpC-1/ugpC-2/ugpC-3 + ugpE-1/ugpE-2/ugpE-3 + ugpA-1/ugpA-2/ugpA-3 + ugpB-1/ugpB-2/ugpB-3 (relation type not given).
  myo-Inositol is linked to the complex of AMJ98_CH04214 [inositol transport system ATP-binding protein] + AMJ98_CH04215 [inositol transport system permease protein] + AMJ98_CH02800 [inositol transport system substrate-binding protein]/AMJ98_CH04213 [inositol transport system substrate-binding protein]/AMJ98_PE00392 [inositol transport system substrate-binding protein] (relation type not given).
  Inositol 1-phosphate is linked to the complex of AMJ98_PE00231 [inoK] + AMJ98_PE00232 [inoG] + AMJ98_PE00233 [inoF] + AMJ98_PE00234 [inoE] (relation type not given).
  Glycerol is linked to the complex of AMJ98_PE00132 [glpS] + AMJ98_PE00135 [glpQ] + AMJ98_PE00134 [glpP] + AMJ98_PE00137 [glpV] + AMJ98_PE00133 [glpT] (relation type not given).

[Genes]
  cysP (AMJ98_PD00269): sulfate uptake ABC transporter substrate-binding protein CysP [K23163]
  cysT (AMJ98_PD00268): sulfate ABC transporter permease protein CysT [K02046]
  cysW (AMJ98_PD00267): sulfate ABC transporter permease protein CysW [K02047]
  cysA (AMJ98_PD00266): sulfate ABC transporter ATP-binding protein CysA [K02045; EC 7.3.2.3]
  nrtA (AMJ98_PE00530): nitrate ABC transporter substrate-binding protein NrtA [K15576]
  nrtB (AMJ98_PE00531): nitrate ABC transporter permease protein NrtB [K15577]
  nrtCD (AMJ98_PE00532): nitrate ABC transporter ATP-binding protein NrtCD [K15578; EC 7.3.2.4]
  AMJ98_PB00021: ABC transporter substrate-binding protein [K15551]
  tauC (AMJ98_PB00019): taurine ABC transporter permease protein TauC [K15552]
  tauB (AMJ98_PB00020): taurine ABC transporter ATP-binding protein TauB [K10831; EC 7.6.2.7]
  AMJ98_PE00401: nitrate/sulfonate ABC transporter substrate-binding protein [K15553]
  AMJ98_PE00403: nitrate/sulfonate ABC transporter permease protein [K15554]
  AMJ98_PE00402: nitrate/sulfonate ABC transporter ATP-binding protein [K15555; EC 7.6.2.14]
  modA (AMJ98_CH04304): molybdenum ABC transporter substrate-binding protein ModA [K02020]
  modB (AMJ98_CH04305): molybdenum ABC transporter permease protein ModB [K02018]
  modC (AMJ98_CH04306): molybdenum ABC transporter ATP-binding protein ModC [K02017; EC 7.3.2.5]
  AMJ98_CH02179: ABC transporter substrate-binding protein [K02012]
  AMJ98_CH02180: ABC transporter substrate-binding protein [K02012]
  AMJ98_CH02886: ABC transporter substrate-binding protein [K02012]
  AMJ98_CH03811: ABC transporter substrate-binding protein [K02012]
  fbpA (AMJ98_CH04284): Fe(3+) ABC transporter substrate-binding protein FbpA [K02012]
  fbpB-1 (AMJ98_CH02178): Fe(3+) ABC transporter permease protein FbpB 1 [K02011]
  AMJ98_CH02885: ABC transporter permease protein [K02011]
  fbpB-2 (AMJ98_CH04285): Fe(3+) ABC transporter permease protein FbpB 2 [K02011]
  fbpC-1 (AMJ98_CH02177): Fe(3+) ABC transporter ATP-binding protein FbpC 1 [K02010; EC 7.2.2.7]
  AMJ98_CH02884: ABC transporter ATP-binding protein [K02010; EC 7.2.2.7]
  fbpC-2 (AMJ98_CH04286): Fe(3+) ABC transporter ATP-binding protein FbpC 2 [K02010; EC 7.2.2.7]
  potF (AMJ98_CH00755): prutescine ABC transporter substrate-binding protein PotF [K11073]
  potI (AMJ98_CH00758): prutescine ABC transporter permease protein PotI [K11074]
  potH (AMJ98_CH00757): prutescine ABC transporter permease protein PotH [K11075]
  potG (AMJ98_CH00756): prutescine ABC transporter ATP-binding protein PotG [K11076; EC 7.6.2.16]
  AMJ98_PE00642: spermidine/putrescine ABC transporter substrate-binding protein [K11077]
  AMJ98_PE00641: spermidine/putrescine ABC transporter permease protein [K11078]
  AMJ98_PE00640: ABC transporter permease protein [K11079]
  AMJ98_PE00639: spermidine/putrescine ABC transporter ATP-binding protein [K11080]
  AMJ98_CH02104: proline/glycine betaine ABC transporter substrate-binding protein [K02002]
  AMJ98_CH02556: proline/glycine betaine ABC transporter substrate-binding protein [K02002]
  AMJ98_CH03241: proline/glycine betaine/choline ABC transporter substrate-binding protein [K02002]
  AMJ98_PE00487: proline/glycine betaine ABC transporter substrate-binding protein [K02002]
  AMJ98_CH02105: ABC transporter permease protein [K02001]
  AMJ98_CH03242: proline/glycine betaine/choline ABC transporter permease protein [K02001]
  AMJ98_PE00488: proline/glycine betaine ABC transporter permease protein [K02001]
  AMJ98_CH02106: proline/glycine betaine ABC transporter ATP-binding protein [K02000; EC 7.6.2.9]
  AMJ98_CH03243: proline/glycine betaine/choline ABC transporter ATP-binding protein [K02000; EC 7.6.2.9]
  AMJ98_PE00489: proline/glycine betaine ABC transporter ATP-binding protein [K02000; EC 7.6.2.9]
  AMJ98_CH00501: ABC transporter substrate-binding protein [K05845]
  AMJ98_CH00498: ABC transporter permease protein [K05846]
  AMJ98_CH00500: ABC transporter permease protein [K05846]
  AMJ98_CH00499: ABC transporter ATP-binding protein [K05847; EC 7.6.2.9]
  AMJ98_CH00088: sugar ABC transporter ATP-binding protein [K10111; EC 7.5.2.-]
  AMJ98_CH02121: sn-glycerol-3-phosphate ABC transporter ATP-binding protein [K10111; EC 7.5.2.-]
  AMJ98_CH02817: sugar ABC transporter ATP-binding protein [K10111; EC 7.5.2.-]
  AMJ98_CH03063: sugar ABC transporter ATP-binding protein [K10111; EC 7.5.2.-]
  AMJ98_CH03915: sugar ABC transporter ATP-binding protein [K10111; EC 7.5.2.-]
  AMJ98_CH04066: sn-glycerol-3-phosphate ABC transporter ATP-binding protein [K10111; EC 7.5.2.-]
  AMJ98_PD00390: sugar ABC transporter ATP-binding protein [K10111; EC 7.5.2.-]
  thuK (AMJ98_PE00290): trehalose/maltose ABC transporter ATP-binding protein [K10111; EC 7.5.2.-]
  AMJ98_PE00385: sn-glycerol-3-phosphate ABC transporter ATP-binding protein [K10111; EC 7.5.2.-]
  AMJ98_CH01764: sn-glycerol-3-phosphate ABC transporter ATP-binding protein [K10112; EC 7.5.2.-]
  AMJ98_CH02100: sn-glycerol-3-phosphate ABC transporter ATP-binding protein [K10112; EC 7.5.2.-]
  AMJ98_CH02517: ABC transporter ATP-binding protein [K10112; EC 7.5.2.-]
  AMJ98_CH02583: sn-glycerol-3-phosphate ABC transporter ATP-binding protein [K10112; EC 7.5.2.-]
  AMJ98_CH02584: sn-glycerol-3-phosphate ABC transporter ATP-binding protein [K10112; EC 7.5.2.-]
  AMJ98_CH03575: sn-glycerol-3-phosphate ABC transporter ATP-binding protein [K10112; EC 7.5.2.-]
  AMJ98_CH03942: sn-glycerol-3-phosphate ABC transporter ATP-binding protein [K10112; EC 7.5.2.-]
  AMJ98_PB00048: sugar ABC transporter ATP-binding protein [K10112; EC 7.5.2.-]
  AMJ98_PB00165: sn-glycerol-3-phosphate ABC transporter ATP-binding protein [K10112; EC 7.5.2.-]
  AMJ98_PB00268: sn-glycerol-3-phosphate ABC transporter ATP-binding protein [K10112; EC 7.5.2.-]
  AMJ98_PD00113: sn-glycerol-3-phosphate ABC transporter ATP-binding protein [K10112; EC 7.5.2.-]
  AMJ98_PD00131: sn-glycerol-3-phosphate ABC transporter ATP-binding protein [K10112; EC 7.5.2.-]
  AMJ98_PD00258: sn-glycerol-3-phosphate ABC transporter ATP-binding protein [K10112; EC 7.5.2.-]
  AMJ98_PD00373: sn-glycerol-3-phosphate ABC transporter ATP-binding protein [K10112; EC 7.5.2.-]
  AMJ98_PE00099: sn-glycerol-3-phosphate ABC transporter ATP-binding protein [K10112; EC 7.5.2.-]
  AMJ98_PE00220: sugar ABC transporter ATP-binding protein [K10112; EC 7.5.2.-]
  AMJ98_PE00414: sugar ABC transporter ATP-binding protein [K10112; EC 7.5.2.-]
  AMJ98_PE00594: sn-glycerol-3-phosphate ABC transporter ATP-binding protein [K10112; EC 7.5.2.-]
  AMJ98_PE00688: sn-glycerol-3-phosphate ABC transporter ATP-binding protein [K10112; EC 7.5.2.-]
  AMJ98_CH01585: sugar ABC transporter substrate-binding protein [K10117]
  AMJ98_CH02097: sugar ABC transporter substrate-binding protein [K10117]
  AMJ98_CH03067: sugar ABC transporter substrate-binding protein [K10117]
  AMJ98_PB00051: sugar ABC transporter substrate-binding protein [K10117]
  AMJ98_PE00223: sugar ABC transporter substrate-binding protein [K10117]
  AMJ98_CH01586: ABC transporter permease protein [K10118]
  AMJ98_CH02098: sugar ABC transporter permease protein [K10118]
  AMJ98_CH03066: ABC transporter permease protein [K10118]
  AMJ98_PB00050: ABC transporter permease protein [K10118]
  AMJ98_PE00222: sugar ABC transporter permease protein [K10118]
  AMJ98_CH01587: sugar ABC transporter permease protein [K10119]
  AMJ98_CH02099: sugar ABC transporter permease protein [K10119]
  AMJ98_CH03065: sugar ABC transporter permease protein [K10119]
  AMJ98_PB00049: sugar ABC transporter permease protein [K10119]
  AMJ98_PE00221: sugar ABC transporter permease protein [K10119]
  AMJ98_PE00249: sugar ABC transporter substrate-binding protein [K10188]
  AMJ98_PE00248: sugar ABC transporter permease protein [K10189]
  AMJ98_PE00247: sugar ABC transporter permease protein [K10190]
  AMJ98_PE00246: sugar ABC transporter ATP-binding protein [K10191]
  AMJ98_CH03918: sugar ABC transporter substrate-binding protein [K10227]
  AMJ98_PB00290: sugar ABC transporter substrate-binding protein [K10227]
  AMJ98_CH03917: ABC transporter permease protein [K10228]
  AMJ98_CH03916: sugar ABC transporter permease protein [K10229]
  aglE (AMJ98_CH00735): alpha-glucoside ABC transporter substrate-binding protein AglE [K10232]
  aglF (AMJ98_CH00736): alpha-glucoside ABC transporter permease protein AglF [K10233]
  aglG (AMJ98_CH00737): alpha-glucoside ABC transporter permease protein AglG [K10234]
  aglK (AMJ98_CH00739): alpha-glucoside ABC transporter ATP-binding protein AglK [K10235]
  AMJ98_CH02118: sugar ABC transporter substrate-binding protein [K17241]
  AMJ98_PE00389: sugar ABC transporter substrate-binding protein [K17241]
  AMJ98_CH02119: ABC transporter permease protein [K17242]
  AMJ98_PE00384: sugar ABC transporter permease protein [K17242]
  AMJ98_CH02120: ABC transporter permease protein [K17243]
  AMJ98_PE00383: ABC transporter permease protein [K17243]
  thuE (AMJ98_PE00293): trehalose/maltose ABC transporter substrate-binding protein [K10236]
  thuF (AMJ98_PE00292): trehalose/maltose ABC transporter permease protein [K10237]
  thuG (AMJ98_PE00291): trehalose/maltose ABC transporter permease protein [K10238]
  AMJ98_CH03321: sugar ABC transporter substrate-binding protein [K10546]
  AMJ98_CH03319: sugar ABC transporter permease protein [K10547]
  AMJ98_CH03320: sugar ABC transporter ATP-binding protein [K10548; EC 7.5.2.-]
  AMJ98_CH02403: ABC transporter substrate-binding protein [K02067]
  AMJ98_CH02405: sulfate transporter/antisigma-factor antagonist STAS domain-containing protein [K02066]
  AMJ98_CH02404: ABC transporter ATP-binding protein [K02065]
  AMJ98_CH00192: ABC-type basic membrane lipoprotein [K07335]
  AMJ98_CH02136: ABC-type basic membrane lipoprotein [K07335]
  AMJ98_CH00194: sugar ABC transporter permease protein [K23535]
  AMJ98_CH02134: sugar ABC transporter permease protein [K23535]
  AMJ98_CH00195: sugar ABC transporter permease protein [K23536]
  AMJ98_CH02135: sugar ABC transporter permease protein [K23536]
  AMJ98_CH00193: sugar ABC transporter ATP-binding protein [K23537]
  AMJ98_CH02133: sugar ABC transporter ATP-binding protein [K23537]
  AMJ98_CH01761: sugar ABC transporter substrate-binding protein [K17315]
  AMJ98_CH02520: ABC transporter substrate-binding protein [K17315]
  AMJ98_CH03945: sugar ABC transporter substrate-binding protein [K17315]
  AMJ98_PB00265: sugar ABC transporter substrate-binding protein [K17315]
  AMJ98_CH01762: ABC transporter permease protein [K17316]
  AMJ98_CH02519: ABC transporter permease protein [K17316]
  AMJ98_CH03944: ABC transporter permease protein [K17316]
  AMJ98_PB00266: ABC transporter permease protein [K17316]
  AMJ98_CH01763: sugar ABC transporter permease protein [K17317]
  AMJ98_CH02518: ABC transporter permease protein [K17317]
  AMJ98_CH03943: sugar ABC transporter permease protein [K17317]
  AMJ98_PB00267: sugar ABC transporter permease protein [K17317]
  AMJ98_CH00507: ABC transporter substrate-binding protein [K10439]
  rbsB-1 (AMJ98_CH00646): ribose ABC transporter substrate-binding protein RbsB 1 [K10439]
  rbsB-2 (AMJ98_CH02455): ribose ABC transporter substrate-binding protein RbsB 2 [K10439]
  AMJ98_CH03396: sugar ABC transporter substrate-binding protein [K10439]
  AMJ98_CH03876: ribose ABC transporter substrate-binding protein [K10439]
  AMJ98_PB00206: sugar ABC transporter substrate-binding protein [K10439]
  AMJ98_PB00229: sugar ABC transporter substrate-binding protein [K10439]
  AMJ98_PC00126: sugar ABC transporter substrate-binding protein [K10439]
  AMJ98_PC00138: sugar ABC transporter substrate-binding protein [K10439]
  AMJ98_PC00154: sugar ABC transporter substrate-binding protein [K10439]
  AMJ98_PC00161: sugar ABC transporter substrate-binding protein [K10439]
  AMJ98_PE00301: sugar ABC transporter substrate-binding protein [K10439]
  AMJ98_PE00305: sugar ABC transporter substrate-binding protein [K10439]
  AMJ98_PE00558: sugar ABC transporter substrate-binding protein [K10439]
  AMJ98_CH00505: sugar ABC transporter permease protein [K10440]
  rbsC-1 (AMJ98_CH00648): ribose ABC transporter permease protein RbsC 1 [K10440]
  rbsC-2 (AMJ98_CH02454): ribose ABC transporter permease protein RbsC 2 [K10440]
  AMJ98_CH03393: sugar ABC transporter permease protein [K10440]
  AMJ98_CH03877: ribose ABC transporter permease protein [K10440]
  AMJ98_PB00205: sugar ABC transporter permease protein [K10440]
  AMJ98_PB00231: sugar ABC transporter permease protein [K10440]
  AMJ98_PB00232: sugar ABC transporter permease protein [K10440]
  AMJ98_PC00128: sugar ABC transporter permease protein [K10440]
  AMJ98_PC00129: sugar ABC transporter permease protein [K10440]
  AMJ98_PC00163: sugar ABC transporter permease protein [K10440]
  AMJ98_PC00164: sugar ABC transporter permease protein [K10440]
  AMJ98_PE00298: sugar ABC transporter permease protein [K10440]
  AMJ98_PE00299: sugar ABC transporter permease protein [K10440]
  AMJ98_PE00303: ribose ABC transporter permease protein [K10440]
  AMJ98_PE00560: sugar ABC transporter permease protein [K10440]
  AMJ98_PE00561: sugar ABC transporter permease protein [K10440]
  AMJ98_CH00506: sugar ABC transporter ATP-binding protein [K10441; EC 7.5.2.7]
  AMJ98_CH00647: ribose/galactose/methyl galactoside ABC transporter ATP-binding protein [K10441; EC 7.5.2.7]
  rbsA-1 (AMJ98_CH02456): ribose ABC transporter ATP-binding protein RbsA 1 [K10441; EC 7.5.2.7]
  AMJ98_CH03878: ribose ABC transporter ATP-binding protein [K10441; EC 7.5.2.7]
  AMJ98_PB00204: sugar ABC transporter ATP-binding protein [K10441; EC 7.5.2.7]
  AMJ98_PB00230: sugar ABC transporter ATP-binding protein [K10441; EC 7.5.2.7]
  AMJ98_PC00127: sugar ABC transporter ATP-binding protein [K10441; EC 7.5.2.7]
  AMJ98_PC00162: sugar ABC transporter ATP-binding protein [K10441; EC 7.5.2.7]
  rbsA-4 (AMJ98_PE00300): ribose ABC transporter ATP-binding protein RbsA 4 [K10441; EC 7.5.2.7]
  AMJ98_PE00304: sugar ABC transporter ATP-binding protein [K10441; EC 7.5.2.7]
  AMJ98_PE00559: sugar ABC transporter ATP-binding protein [K10441; EC 7.5.2.7]
  araF (AMJ98_CH03931): L-arabinose transporter substrate-binding protein AraF [K10537]
  araH (AMJ98_CH03929): L-arabinose transporter permease protein AraH [K10538]
  araG (AMJ98_CH03930): L-arabinose transporter ATP-binding protein AraG [K10539; EC 7.5.2.12]
  AMJ98_CH02137: sugar ABC transporter substrate-binding protein [K23508]
  AMJ98_CH02139: sugar ABC transporter permease protein [K23509]
  AMJ98_CH02140: sugar ABC transporter permease protein [K23509]
  AMJ98_CH02138: sugar ABC transporter ATP-binding protein [K10820; EC 7.5.2.9]
  xylF (AMJ98_CH03329): xylose ABC transporter substrate-binding protein XylF [K10543]
  AMJ98_PB00297: sugar ABC transporter substrate-binding protein [K10543]
  xylH (AMJ98_CH03330): xylose ABC transporter permease protein XylH [K10544]
  AMJ98_PB00295: ABC transporter permease protein [K10544]
  AMJ98_CH03331: sugar ABC transporter ATP-binding protein [K10545; EC 7.5.2.10]
  AMJ98_PB00296: ABC transporter ATP-binding protein [K10545; EC 7.5.2.10]
  AMJ98_CH00482: sugar ABC transporter substrate-binding protein [K10552]
  AMJ98_CH00483: sugar ABC transporter permease protein [K10553]
  AMJ98_CH00484: sugar ABC transporter ATP-binding protein [K10554]
  AMJ98_PD00301: sugar ABC transporter substrate-binding protein [K10559]
  AMJ98_PD00299: sugar ABC transporter permease protein [K10560]
  AMJ98_PD00298: sugar ABC transporter permease protein [K10561]
  rbsA-2 (AMJ98_PD00300): ribose ABC transporter ATP-binding protein RbsA 2 [K10562; EC 7.5.2.-]
  rbsB-3 (AMJ98_PE00040): ribose ABC transporter substrate-binding protein RbsB 3 [K17202]
  rbsC-3 (AMJ98_PE00037): ribose ABC transporter permease protein RbsC 3 [K17203]
  rbsA-3 (AMJ98_PE00038): ribose ABC transporter ATP-binding protein RbsA 3 [K17204]
  AMJ98_CH02800: rhizopine ABC transporter substrate-binding protein [K17213]
  AMJ98_CH04213: rhizopine ABC transporter substrate-binding protein [K17213]
  AMJ98_PE00392: rhizopine ABC transporter substrate-binding protein [K17213]
  AMJ98_CH04215: sugar ABC transporter permease protein [K17214]
  AMJ98_CH04214: sugar ABC transporter ATP-binding protein [K17215]
  AMJ98_PE00234: sugar ABC transporter substrate-binding protein [K17237]
  AMJ98_PE00233: sugar ABC transporter permease protein [K17238]
  AMJ98_PE00232: sugar ABC transporter permease protein [K17239]
  AMJ98_PE00231: sugar ABC transporter ATP-binding protein [K17240]
  AMJ98_PE00137: sugar ABC transporter substrate-binding protein [K17321]
  AMJ98_PE00134: sugar ABC transporter permease protein [K17322]
  AMJ98_PE00135: sugar ABC transporter permease protein [K17323]
  AMJ98_PE00132: sn-glycerol-3-phosphate ABC transporter ATP-binding protein [K17324]
  AMJ98_PE00133: sn-glycerol-3-phosphate ABC transporter ATP-binding protein [K17325]
  ugpB-1 (AMJ98_CH02914): sn-glycerol-3-phosphate ABC transporter substrate-binding protein UgpB 1 [K05813]
  ugpB-2 (AMJ98_CH03567): sn-glycerol 3-phosphate ABC transporter substrate-binding protein UgpB 2 [K05813]
  ugpB-3 (AMJ98_PB00107): sn-glycerol-3-phosphate ABC transporter substrate-binding protein UgpB 3 [K05813]
  ugpA-1 (AMJ98_CH02913): sn-glycerol-3-phosphate ABC transporter permease protein UgpA 1 [K05814]
  ugpA-2 (AMJ98_CH03566): sn-glycerol-3-phosphate ABC transporter permease protein UgpA 2 [K05814]
  ugpA-3 (AMJ98_PB00108): sn-glycerol-3-phosphate ABC transporter permease protein UgpA 3 [K05814]
  ugpE-1 (AMJ98_CH02912): sn-glycerol-3-phosphate ABC transporter permease protein UgpE 1 [K05815]
  ugpE-2 (AMJ98_CH03565): sn-glycerol-3-phosphate ABC transporter permease protein UgpE 2 [K05815]
  ugpE-3 (AMJ98_PB00109): sn-glycerol-3-phosphate ABC transporter permease protein UgpE 3 [K05815]
  ugpC-1 (AMJ98_CH02915): sn-glycerol-3-phosphate ABC transporter ATP-binding protein UgpC 1 [K05816; EC 7.6.2.10]
  ugpC-2 (AMJ98_CH03564): sn-glycerol-3-phosphate ABC transporter ATP-binding protein UgpC 2 [K05816; EC 7.6.2.10]
  ugpC-3 (AMJ98_PB00110): sn-glycerol-3-phosphate ABC transporter ATP-binding protein UgpC 3 [K05816; EC 7.6.2.10]
  AMJ98_CH00521: ABC transporter substrate-binding protein [K02040]
  pstC (AMJ98_CH00522): phosphate ABC transporter permease protein PstC [K02037]
  pstA (AMJ98_CH00523): phosphate ABC transporter permease protein PstA [K02038]
  pstB (AMJ98_CH00524): phosphate ABC transporter ATP-binding protein PstB [K02036; EC 7.3.2.1]
  phnD (AMJ98_CH00165): phosphonate ABC transporter substrate-binding protein PhnD [K02044]
  AMJ98_CH00163: phosphonate ABC transporter permease protein [K02042]
  phnE (AMJ98_CH00164): phosphonate ABC transporter permease protein PhnE [K02042]
  phnC (AMJ98_CH00166): phosphonate ABC transporter ATP-binding protein PhnC [K02041; EC 7.3.2.2]
  occT-1 (AMJ98_CH02195): octopine ABC transporter substrate-binding protein OccT 1 [K10018]
  nocT (AMJ98_PC00209): nopaline ABC transporter substrate-binding protein NocT [K10018]
  occT-2 (AMJ98_PD00091): octopine ABC transporter substrate-binding protein OccT 2 [K10018]
  occM-1 (AMJ98_CH02191): octopine ABC transporter permease protein OccM 1 [K10019]
  nocM (AMJ98_PC00210): nopaline ABC transporter permease protein NocM [K10019]
  occM-2 (AMJ98_PD00093): octopine ABC transporter permease protein OccM 2 [K10019]
  occQ-1 (AMJ98_CH02192): octopine ABC transporter permease protein OccQ 1 [K10020]
  nocQ (AMJ98_PC00211): nopaline ABC transporter permease protein NocQ [K10020]
  occQ-2 (AMJ98_PD00092): octopine ABC transporter permease protein OccQ 2 [K10020]
  occP-1 (AMJ98_CH02190): octopine ABC transporter ATP-binding protein OccP 1 [K10021; EC 7.4.2.1]
  occP-2 (AMJ98_PD00094): octopine ABC transporter ATP-binding protein OccP 2 [K10021; EC 7.4.2.1]
  aapJ (AMJ98_CH01955): general L-amino acid ABC transporter substrate-binding protein AapJ [K09969]
  bztA (AMJ98_CH02020): glutamate/glutamine/aspartate/asparagine ABC transporter substrate-binding protein BztA [K09969]
  aapQ (AMJ98_CH01954): general L-amino acid ABC transporter permease protein AapQ [K09970]
  bztB (AMJ98_CH02021): glutamate/glutamine/aspartate/asparagine ABC transporter permease protein BztB [K09970]
  aapM (AMJ98_CH01953): general L-amino acid ABC transporter permease protein AapM [K09971]
  bztC (AMJ98_CH02022): glutamate/glutamine/aspartate/asparagine ABC transporter permease protein BztC [K09971]
  aapP (AMJ98_CH01952): general L-amino acid ABC transporter ATP-binding protein AapP [K09972; EC 7.4.2.1]
  bztD (AMJ98_CH02023): glutamate/glutamine/aspartate/asparagine ABC transporter ATP-binding protein BztD [K09972; EC 7.4.2.1]
  tcyA (AMJ98_CH04233): L-cystine ABC transporter substrate-binding protein TcyA [K02424]
  tcyB (AMJ98_CH04232): L-cystine ABC transporter permease protein TcyB [K10009]
  tcyC (AMJ98_CH04231): L-cystine ABC transporter ATP-binding protein TcyC [K10010; EC 7.4.2.1]
  AMJ98_PD00231: amino acid ABC transporter substrate-binding protein [K16957]
  AMJ98_PD00232: amino acid ABC transporter permease protein [K16958]
  AMJ98_PD00233: amino acid ABC transporter permease protein [K16959]
  AMJ98_PD00230: amino acid ABC transporter ATP-binding protein [K16960; EC 7.4.2.1]
  AMJ98_CH01082: amino acid ABC transporter substrate-binding protein [K01999]
  AMJ98_CH02026: branched-chain amino acid ABC transporter substrate-binding protein [K01999]
  AMJ98_CH02323: amino acid ABC transporter substrate-binding protein [K01999]
  AMJ98_CH03248: Leu/Ile/Val ABC transporter substrate-binding protein [K01999]
  AMJ98_CH03514: high-affinity branched-chain amino acid ABC transporter substrate-binding protein [K01999]
  AMJ98_CH03660: high-affinity branched-chain amino acid ABC transporter substrate-binding protein [K01999]
  AMJ98_PD00287: high-affinity branched-chain amino acid ABC transporter substrate-binding protein [K01999]
  AMJ98_CH01517: branched-chain amino acid ABC transporter permease protein [K01997]
  AMJ98_CH02027: branched-chain amino acid ABC transporter permease protein [K01997]
  livH-1 (AMJ98_CH03519): high-affinity branched-chain amino acid ABC transporter permease protein LivH 1 [K01997]
  AMJ98_CH03661: high-affinity branched-chain amino acid ABC transporter permease protein [K01997]
  livH-2 (AMJ98_PD00290): high-affinity branched-chain amino acid ABC transporter permease protein LivH 2 [K01997]
  AMJ98_CH02028: branched-chain amino acid ABC transporter permease protein [K01998]
  livM-1 (AMJ98_CH03518): high-affinity branched-chain amino acid ABC transporter permease protein LivM 1 [K01998]
  AMJ98_CH03662: high-affinity branched-chain amino acid ABC transporter permease protein [K01998]
  livM-2 (AMJ98_PD00291): high-affinity branched-chain amino acid ABC transporter permease protein LivM 2 [K01998]
  AMJ98_CH02029: branched-chain amino acid ABC transporter ATP-binding protein [K01995]
  livG-1 (AMJ98_CH03517): high-affinity branched-chain amino acid ABC transporter ATP-binding protein LivG 1 [K01995]
  AMJ98_CH03663: high-affinity branched-chain amino acid ABC transporter ATP-binding protein [K01995]
  livG-2 (AMJ98_PD00288): high-affinity branched-chain amino acid ABC transporter ATP-binding protein LivG 2 [K01995]
  AMJ98_CH02030: branched-chain amino acid ABC transporter ATP-binding protein [K01996]
  livF-1 (AMJ98_CH03516): high-affinity branched-chain amino acid ABC transporter ATP-binding protein LivF 1 [K01996]
  AMJ98_CH03664: high-affinity branched-chain amino acid ABC transporter ATP-binding protein [K01996]
  livF-2 (AMJ98_PD00289): high-affinity branched-chain amino acid ABC transporter ATP-binding protein LivF 2 [K01996]
  metQ (AMJ98_PE00259): methionine-binding lipoprotein MetQ [K02073]
  metI (AMJ98_PE00257): methionine ABC transporter permease protein MetI [K02072]
  metN (AMJ98_PE00258): methionine ABC transporter ATP-binding protein MetN [K02071]
  AMJ98_CH03510: urea ABC transporter substrate-binding protein UrtA [K11959]
  AMJ98_CH03509: urea ABC transporter permease protein UrtB [K11960]
  AMJ98_CH03508: urea ABC transporter permease protein UrtC [K11961]
  AMJ98_CH03507: urea ABC transporter ATP-binding protein UrtD [K11962]
  AMJ98_CH03505: urea ABC transporter ATP-binding protein UrtE [K11963]
  oppA (AMJ98_CH03252): oligopeptide ABC transporter substrate-binding protein OppA [K15580]
  oppB (AMJ98_CH03253): oligopeptide ABC transporter permease protein OppB [K15581]
  oppC (AMJ98_CH03254): oligopeptide ABC transporter permease protein OppC [K15582]
  oppD (AMJ98_CH03255): oligopeptide ABC transporter ATP-binding protein OppD [K15583]
  oppF (AMJ98_CH03256): oligopeptide ABC transporter ATP-binding protein OppF [K10823]
  dppA (AMJ98_CH00772): dipeptide ABC transporter substrate-binding protein DppA [K12368]
  dppB (AMJ98_CH00773): dipeptide ABC transporter permease protein DppB [K12369]
  dppC (AMJ98_CH00774): dipeptide ABC transporter permease protein DppC [K12370]
  dppD (AMJ98_CH00775): dipeptide ABC transporter ATP-binding protein DppD [K12371]
  dppF (AMJ98_CH00776): dipeptide ABC transporter ATP-binding protein DppF [K12372]
  AMJ98_CH00181: oligopeptide ABC transporter substrate-binding protein [K13893]
